One subsystem of GCA_013009555.1 (dienerlab/2026_strain_course), a genome-scale metabolic model of an organism or community that the file does not name: 15 reactions and 3 genes.

1. ATP:2'-deoxy-5-hydroxymethylcytidine-5'-diphosphate phosphotransferase, EC 2.7.4.6
   ATP + 2'-Deoxy-5-hydroxymethylcytidine-5'-diphosphate <=> ADP + 2'-Deoxy-5-hydroxymethylcytidine-5'-triphosphate  (cytosol)
   Genes: CP046176_1_3701

2. ATP:UDP phosphotransferase, EC 2.7.4.6
   ATP + UDP <=> ADP + UTP  (cytosol)
   Genes: CP046176_1_3701

3. ATP:UMP phosphotransferase, EC 2.7.4.22, 2.7.4.14
   H+ + ATP + UMP <=> ADP + UDP  (cytosol)
   Genes: CP046176_1_599 or CP046176_1_672

4. ATP:GDP phosphotransferase, EC 2.7.4.6
   ATP + GDP <=> ADP + GTP  (cytosol)
   Genes: CP046176_1_3701

5. ATP:nucleoside-diphosphate phosphotransferase, EC 2.7.4.6
   ATP + NDP <=> ADP + NTP  (cytosol)
   Genes: CP046176_1_3701

6. ATP:CMP phosphotransferase, EC 2.7.4.22, 2.7.4.14
   H+ + ATP + CMP => ADP + CDP  (cytosol)
   Genes: CP046176_1_599 or CP046176_1_672

7. ATP:CDP phosphotransferase, EC 2.7.4.6
   ATP + CDP <=> ADP + CTP  (cytosol)
   Genes: CP046176_1_3701

8. ATP:IDP phosphotransferase, EC 2.7.4.6
   ATP + IDP <=> ADP + ITP  (cytosol)
   Genes: CP046176_1_3701

9. ATP:dADP phosphotransferase, EC 2.7.4.6
   ATP + dADP <=> ADP + dATP  (cytosol)
   Genes: CP046176_1_3701

10. ATP:dCMP phosphotransferase, EC 2.7.4.22, 2.7.4.14
   H+ + ATP + dCMP <=> ADP + dCDP  (cytosol)
   Genes: CP046176_1_599 or CP046176_1_672

11. ATP:dCDP phosphotransferase, EC 2.7.4.6
   ATP + dCDP <=> ADP + dCTP  (cytosol)
   Genes: CP046176_1_3701

12. ATP:dGDP phosphotransferase, EC 2.7.4.6
   ATP + dGDP <=> ADP + dGTP  (cytosol)
   Genes: CP046176_1_3701

13. ATP:dTDP phosphotransferase, EC 2.7.4.6
   ATP + dTDP <=> ADP + TTP  (cytosol)
   Genes: CP046176_1_3701

14. ATP:dUDP phosphotransferase, EC 2.7.4.6
   ATP + dUDP <=> ADP + dUTP  (cytosol)
   Genes: CP046176_1_3701

15. ATP:dIDP phosphotransferase, EC 2.7.4.6
   ATP + dIDP <=> ADP + dITP  (cytosol)
   Genes: CP046176_1_3701

Genes: CP046176_1_3701, CP046176_1_599, CP046176_1_672

Subsystem: CMP phosphorylation